One subsystem of KBase model GCF_000347595.1, a genome-scale metabolic model of Bibersteinia trehalosi USDA-ARS-USMARC-192: 8 reactions and 5 genes.
The model file names no subsystems; reactions are grouped by the subsystem or pathway that their identifiers have in BiGG, VMH, KEGG or MetaCyc, so a group may be only a fragment of its pathway.

1. rxn03012, EC 3.5.99.-
   L-2-Amino-6-oxopimelate → H2O + H+ + tetrahydrodipicolinate  (cytosol)

2. Succinyl-CoA:2,3,4,5-tetrahydropyridine-2,6-dicarboxylate N-succinyltransferase, EC 2.3.1.117
   CoA + N-Succinyl-L-2-amino-6-oxopimelate → H2O + Succinyl-CoA + tetrahydrodipicolinate  (cytosol)
   Genes: WQG_RS02240

3. N-Succinyl-LL-2,6-diaminoheptanedioate amidohydrolase, EC 3.5.1.18
   H2O + N-Succinyl-L-2,6-diaminopimelate ⇌ Succinate + LL-2,6-Diaminopimelate  (cytosol)
   Genes: WQG_RS10140

4. LL-2,6-Diaminoheptanedioate 2-epimerase, EC 5.1.1.7
   LL-2,6-Diaminopimelate ⇌ meso-2,6-Diaminopimelate  (cytosol)
   Genes: WQG_RS00770

5. UDP-N-acetylmuramoyl-L-alanyl-D-glutamate:(L)-meso-2,6-diaminoheptanedioate gamma-ligase (ADP-forming), EC 6.3.2.13
   ATP + meso-2,6-Diaminopimelate + UDP-N-acetylmuramoyl-L-alanyl-D-glutamate → ADP + Phosphate + H+ + UDP-N-acetylmuramoyl-L-alanyl-D-gamma-glutamyl-meso-2-6-diaminopimelate  (cytosol)
   Genes: WQG_RS02765

6. UDP-N-acetylmuramoyl-L-alanyl-D-glutamyl-meso-2,6-diaminoheptanedioate:D-alanyl-D-alanine ligase(ADP-forming), EC 6.3.2.10, 6.3.2.15
   ATP + Ala-Ala + UDP-N-acetylmuramoyl-L-alanyl-D-gamma-glutamyl-meso-2-6-diaminopimelate → ADP + Phosphate + H+ + UDP-N-acetylmuramoyl-L-alanyl-D-glutamyl-6-carboxy-L-lysyl-D-alanyl- D-alanine  (cytosol)

7. meso-2,6-diaminoheptanedioate carboxy-lyase (L-lysine-forming), EC 4.1.1.20
   H+ + meso-2,6-Diaminopimelate → CO2 + L-Lysine  (cytosol)
   Genes: WQG_RS10960

8. 2,3,4,5-Tetrahydrodipicolinate:NADP+ oxidoreductase, EC 1.3.1.26
   NADPH + H+ + Dihydrodipicolinate → NADP + tetrahydrodipicolinate  (cytosol)

Genes: WQG_RS00770, WQG_RS02765, WQG_RS10960, WQG_RS02240, WQG_RS10140

Subsystem: Lysine biosynthesis